Pathway: Metabolic pathways - Burkholderia mallei ATCC 23344 (part 9 of 10)
KEGG pathway bma01100
Organism: Burkholderia mallei ATCC 23344 (Prokaryotes > Bacteria > Betaproteobacteria > Burkholderia)
The steps and any description are KEGG's general ones. This genome's genes are matched to them by orthology.

Further reactions
  Nicotinate <=> Nicotinamide. Nicotinamide + H2O <=> Nicotinate + Ammonia (R01268, EC 3.5.1.19). Catalysed by nicotinamidase/pyrazinamidase: pncA (BMA1437).
  Nicotinate D-ribonucleotide <=> Nicotinate D-ribonucleoside. Nicotinate D-ribonucleotide + H2O <=> Nicotinate D-ribonucleoside + Orthophosphate (R03346, EC 3.1.3.5). Catalysed by 5'/3'-nucleotidase: surE.
  NAD+ <=> NADP+. ATP + NAD+ <=> ADP + NADP+ (R00104, EC 2.7.1.23). Catalysed by NAD+ kinase: ppnK (BMA2332).
  NAD+ <=> NADP+. NADPH + NAD+ + H+ <=> NADP+ + NADH + H+ (R13176, EC 7.1.1.1). Catalysed by proton-translocating NAD(P)+ transhydrogenase subunit alpha: BMA2366, BMA2367; proton-translocating NAD(P)+ transhydrogenase subunit beta: pntB (BMA2368).
  dGDP <=> dGTP. dGTP + Pyruvate <=> dGDP + Phosphoenolpyruvate (R01858, EC 2.7.1.40). Catalysed by pyruvate kinase: pyk.
  dGDP <=> dGMP. ATP + dGMP <=> ADP + dGDP (R02090, EC 2.7.4.8). Catalysed by guanylate kinase: gmk.
  dCDP <=> dCMP. ATP + dCMP <=> ADP + dCDP (R01665, EC 2.7.4.25). Catalysed by CMP/dCMP kinase: cmk.
  Links Enzyme N6-(lipoyl)lysine + 4-Methyl-2-oxopentanoate and [Dihydrolipoyllysine-residue (2-methylpropanoyl)transferase] S-(3-methylbutanoyl)dihydrolipoyllysine. 4-Methyl-2-oxopentanoate + Enzyme N6-(lipoyl)lysine <=> [Dihydrolipoyllysine-residue (2-methylpropanoyl)transferase] S-(3-methylbutanoyl)dihydrolipoyllysine + CO2 (R01702, EC 1.2.4.4). Catalysed by 2-oxoisovalerate dehydrogenase E1 component subunit alpha: BMAA2013; 2-oxoisovalerate dehydrogenase E1 component subunit beta: BMAA2012.
  L-Alanine <=> D-Alanine (R00401, EC 5.1.1.1). Catalysed by alanine racemase: alr (BMA1575).
  (1R,6S)-1,6-Dihydroxycyclohexa-2,4-diene-1-carboxylate <=> Benzoate. Benzoate + NADPH + H+ + Oxygen <=> (1R,6S)-1,6-Dihydroxycyclohexa-2,4-diene-1-carboxylate + NADP+ (R05622, EC 1.14.12.10). Catalysed by benzoate/toluate 1,2-dioxygenase subunit alpha: benA; benzoate/toluate 1,2-dioxygenase subunit beta: benB; benzoate/toluate 1,2-dioxygenase reductase component: benC.
  Formate <=> CO2. Formate + NAD+ <=> H+ + CO2 + NADH (R00519, EC 1.17.1.9). Catalysed by formate dehydrogenase major subunit: fdhF (BMA0450); formate dehydrogenase iron-sulfur subunit: BMA0449, fdoH (BMAA1682); formate dehydrogenase subunit delta: BMA0451; formate dehydrogenase subunit gamma: BMA0448, fdoI (BMAA1681).
  Formate <=> Oxalate. Oxalate <=> Formate + CO2 (R00522, EC 4.1.1.2). Catalysed by oxalate decarboxylase: BMAA1259.
  L-Citrulline <=> L-Arginine. L-Arginine + H2O <=> L-Citrulline + Ammonia (R00552, EC 3.5.3.6). Catalysed by arginine deiminase: arcA (BMA1145).
  4-Guanidinobutanamide <=> 4-Guanidinobutanoate. 4-Guanidinobutanamide + H2O <=> 4-Guanidinobutanoate + Ammonia (R03180, EC 3.5.1.4). Catalysed by amidase: BMA1864, nylA, BMAA1320, BMAA2061.
  4-Guanidinobutanoate <=> 4-Aminobutanoate. 4-Guanidinobutanoate + H2O <=> 4-Aminobutanoate + Urea (R01990, EC 3.5.3.7). Catalysed by guanidinobutyrase: speB (BMAA1597).
  D-Arginine <=> 5-Guanidino-2-oxopentanoate. D-Arginine + 2-Oxo acid <=> 5-Guanidino-2-oxopentanoate + D-Amino acid (R02924, EC 2.6.1.21). Catalysed by D-alanine transaminase: BMA0057.
  Indole <=> L-Tryptophan. L-Serine + Indole <=> L-Tryptophan + H2O (R00674, EC 4.2.1.20). Catalysed by tryptophan synthase alpha chain: trpA; tryptophan synthase beta chain: trpB.
  3-Dehydroshikimate <=> Shikimate. Shikimate + NAD+ <=> 3-Dehydroshikimate + NADH + H+ (R06847, EC 1.1.1.24). Catalysed by quinate/shikimate dehydrogenase (NAD+): BMAA0850.
  Pyridoxal phosphate <=> Pyridoxamine phosphate. Pyridoxamine phosphate + H2O + Oxygen <=> Pyridoxal phosphate + Ammonia + Hydrogen peroxide (R00277, EC 1.4.3.5). Catalysed by pyridoxamine 5'-phosphate oxidase: pdxH.
  Pyridoxamine phosphate <=> Pyridoxamine. ATP + Pyridoxamine <=> ADP + Pyridoxamine phosphate (R02493, EC 2.7.1.35). Catalysed by pyridoxine kinase: pdxY.
  D-Gluconic acid <=> D-Glucono-1,5-lactone. D-Glucono-1,5-lactone + H2O <=> D-Gluconic acid (R01519, EC 3.1.1.17). Catalysed by gluconolactonase: BMAA0036.
  D-Glucono-1,5-lactone <=> D-Glucose. D-Glucose + Quinone <=> D-Glucono-1,5-lactone + Hydroquinone (R00305, EC 1.1.5.9). Catalysed by glucose dehydrogenase: BMAA1245.
  D-Gluconic acid <=> 6-Phospho-D-gluconate. ATP + D-Gluconic acid <=> ADP + 6-Phospho-D-gluconate (R01737, EC 2.7.1.12). Catalysed by gluconokinase: gntK (BMA2443).
  Androsta-1,4-diene-3,17-dione <=> 9alpha-Hydroxyandrosta-1,4-diene-3,17-dione. Androsta-1,4-diene-3,17-dione + 2 Reduced ferredoxin + 2 H+ + Oxygen <=> 9alpha-Hydroxyandrosta-1,4-diene-3,17-dione + 2 Oxidized ferredoxin + H2O (R09860, EC 1.14.15.30). Catalysed by 3-ketosteroid 9alpha-monooxygenase subunit A: BMAA1220.
  Thymine <=> Thymidine. Thymidine + Orthophosphate <=> Thymine + 2-Deoxy-D-ribose 1-phosphate (R01570, EC 2.4.2.4). Catalysed by thymidine phosphorylase: deoA (BMAA0114).
  dTTP <=> dTMP. dTTP + H2O <=> dTMP + Diphosphate (R11323, EC 3.6.1.-). Catalysed by nucleoside triphosphate pyrophosphatase: maf.
  Thymidine <=> dTMP. dTMP + H2O <=> Thymidine + Orthophosphate (R01569, EC 3.1.3.5). Catalysed by 5'/3'-nucleotidase: surE.
  7,8-Diaminononanoate <=> 8-Amino-7-(carboxyamino)nonanoate. 7,8-Diaminononanoate + CO2 <=> 8-Amino-7-(carboxyamino)nonanoate (R12933, EC 6.3.3.3). Catalysed by dethiobiotin synthetase: bioD.
  Pimeloyl-CoA <=> 6-Carboxyhex-2-enoyl-CoA. Pimeloyl-CoA + NAD+ <=> 6-Carboxyhex-2-enoyl-CoA + NADH + H+ (R05311, EC 1.3.1.62). Catalysed by pimeloyl-CoA dehydrogenase small subunit: BMA1811, BMA3232.
  3-Hydroxypimeloyl-CoA <=> 3-Oxopimeloyl-CoA. 3-Hydroxypimeloyl-CoA + NAD+ <=> 3-Oxopimeloyl-CoA + NADH + H+ (R05305, EC 1.1.1.35). Catalysed by 3-hydroxyacyl-CoA dehydrogenase: BMA0198, BMA1438, BMA3234.
  3-Oxopimeloyl-CoA <=> Glutaryl-CoA. 3-Oxopimeloyl-CoA + CoA <=> Glutaryl-CoA + Acetyl-CoA (R05586, EC 2.3.1.16). Catalysed by acetyl-CoA acyltransferase: BMA1436, BMA0199.
  Biotin <=> Biotinyl-5'-AMP. ATP + Biotin <=> Diphosphate + Biotinyl-5'-AMP (R01074, EC 6.3.4.15). Catalysed by BirA family transcriptional regulator, biotin operon repressor / biotin---[acetyl-CoA-carboxylase] ligase: BMA0069.
  Biotinyl-5'-AMP <=> Holo-[carboxylase]. Biotinyl-5'-AMP + Apo-[carboxylase] <=> AMP + Holo-[carboxylase] (R05145, EC 6.3.4.15). Catalysed by BirA family transcriptional regulator, biotin operon repressor / biotin---[acetyl-CoA-carboxylase] ligase: BMA0069.
  (S)-Allantoin <=> (R)(-)-Allantoin (R03925, EC 5.1.99.3). Catalysed by allantoin racemase: hyuE (BMA1509).
  (S)-Ureidoglycolate <=> Urea. (S)-Ureidoglycolate <=> Glyoxylate + Urea (R00776, EC 4.3.2.3). Catalysed by ureidoglycolate lyase: allA-1 (BMA1504); ureidoglycolate lyase: BMAA0373.
  Urea <=> Urea-1-carboxylate. ATP + Urea + HCO3- <=> ADP + Orthophosphate + Urea-1-carboxylate (R00774, EC 6.3.4.6). Catalysed by urea/guanidine carboxylase: BMAA1883.
  Urea <=> HCO3-. Urea + 2 H2O <=> HCO3- + 2 Ammonia (R13420, EC 3.5.1.5). Catalysed by urease subunit alpha: ureC (BMA2184); urease subunit beta: ureB (BMA2183); urease subunit gamma: ureA (BMA2182).
  HCO3- <=> CO2. HCO3- + H+ <=> CO2 + H2O (R10092, EC 4.2.1.1). Catalysed by carbonic anhydrase: BMA0095, BMA1839, cynT (BMA2465); carbonic anhydrase: BMA1686.
  Starch <=> Dextrin. Starch <=> Dextrin + Maltose (R02112, EC 3.2.1.1). Catalysed by maltose alpha-D-glucosyltransferase / alpha-amylase: BMA0821.
  Maltodextrin <=> Maltose. Maltodextrin + H2O <=> Maltose (R11262, EC 3.2.1.1). Catalysed by maltose alpha-D-glucosyltransferase / alpha-amylase: BMA0821.
  Maltose <=> alpha,alpha-Trehalose (R01557, EC 5.4.99.16). Catalysed by maltose alpha-D-glucosyltransferase / alpha-amylase: BMA0821.
  Maltose <=> D-Glucose. Amylose + n D-Glucose <=> n Maltose (R05196, EC 2.4.1.25). Catalysed by 4-alpha-glucanotransferase: malQ.
  Tetrahydrobiopterin <=> 4a-Hydroxytetrahydrobiopterin. L-Phenylalanine + Tetrahydrobiopterin + Oxygen <=> L-Tyrosine + 4a-Hydroxytetrahydrobiopterin (R07211, EC 1.14.16.1). Catalysed by phenylalanine-4-hydroxylase: phhA.
  4a-Hydroxytetrahydrobiopterin <=> Dihydrobiopterin. 4a-Hydroxytetrahydrobiopterin <=> Dihydrobiopterin + H2O (R04734, EC 4.2.1.96). Catalysed by 4a-hydroxytetrahydrobiopterin dehydratase: BMA2926.
  Tetrahydrobiopterin <=> 7,8-Dihydrobiopterin. Tetrahydrobiopterin + NADP+ <=> 7,8-Dihydrobiopterin + NADPH + H+ (R11765, EC 1.5.1.3). Catalysed by dihydrofolate reductase: folA.
  O-Acetyl-L-serine <=> S-Sulfo-L-cysteine. O-Acetyl-L-serine + Thiosulfate <=> S-Sulfo-L-cysteine + Acetate (R03132, EC 2.5.1.144). Catalysed by S-sulfo-L-cysteine synthase (O-acetyl-L-serine-dependent): cysM (BMA0418).
  Reduced FMN <=> FMN. Reduced FMN + NADP+ <=> FMN + NADPH + H+ (R05706, EC 1.5.1.38). Catalysed by FMN reductase: BMAA0563.
  Reduced FMN <=> Dimethylbenzimidazole. Reduced FMN + Oxygen <=> Dimethylbenzimidazole + D-Erythrose 4-phosphate + H2O (R09083, EC 1.13.11.79). Catalysed by 5,6-dimethylbenzimidazole synthase: BMA2051.
  Reduced FMN <=> Prenylated FMNH2. Dimethylallyl phosphate + Reduced FMN <=> Prenylated FMNH2 + Orthophosphate (R11225, EC 2.5.1.129). Catalysed by flavin prenyltransferase: ubiX.
  2-Hydroxyhepta-2,4-dienedioate <=> 2,4-Dihydroxyhept-2-enedioate. 2-Hydroxyhepta-2,4-dienedioate + H2O <=> 2,4-Dihydroxyhept-2-enedioate (R06897, EC 4.2.1.-). Catalysed by 2-oxo-hept-3-ene-1,7-dioate hydratase: hpcG (BMAA1135).
  2-Oxohept-3-enedioate <=> 2,4-Dihydroxyhept-2-enedioate. 2-Oxohept-3-enedioate + H2O <=> 2,4-Dihydroxyhept-2-enedioate (R04132, EC 4.2.1.-). Catalysed by 2-oxo-hept-3-ene-1,7-dioate hydratase: hpcG.
  L-Ribulose 5-phosphate <=> L-Ribulose. ATP + L-Ribulose <=> ADP + L-Ribulose 5-phosphate (R02439, EC 2.7.1.16). Catalysed by ribulokinase: BMA1194.
  Formaldehyde <=> Formate. Formaldehyde + NAD+ + H2O <=> Formate + NADH + H+ (R00604, EC 1.2.1.46). Catalysed by glutathione-independent formaldehyde dehydrogenase: fdhA (BMAA0468).
  S-(Hydroxymethyl)glutathione <=> S-Formylglutathione. S-(Hydroxymethyl)glutathione + NAD+ <=> S-Formylglutathione + NADH + H+ (R06983, EC 1.1.1.284). Catalysed by S-(hydroxymethyl)glutathione dehydrogenase / alcohol dehydrogenase: BMA0324.
  S-Formylglutathione <=> Formate. S-Formylglutathione + H2O <=> Formate + Glutathione (R00527, EC 3.1.2.12). Catalysed by S-formylglutathione hydrolase: BMA0325.
  Molybdoenzyme molybdenum cofactor <=> Guanylyl molybdenum cofactor. Molybdoenzyme molybdenum cofactor + GTP <=> Guanylyl molybdenum cofactor + Diphosphate (R11581, EC 2.7.7.77). Catalysed by molybdenum cofactor guanylyltransferase: mobA (BMA0518).
  5-Oxoproline <=> L-Glutamate. ATP + 5-Oxoproline + 2 H2O <=> ADP + Orthophosphate + L-Glutamate (R00251, EC 3.5.2.9). Catalysed by 5-oxoprolinase (ATP-hydrolysing) subunit A: BMA3309, BMAA1880; 5-oxoprolinase (ATP-hydrolysing) subunit B: BMA3311; 5-oxoprolinase (ATP-hydrolysing) subunit C: BMA3310.
  Propanoate <=> Propanoyl-CoA. ATP + Propanoate + CoA <=> AMP + Diphosphate + Propanoyl-CoA (R00925, EC 6.2.1.1). Catalysed by acetyl-CoA synthetase: acsA, acs.
  Propanoate <=> Propanoyl phosphate. ATP + Propanoate <=> ADP + Propanoyl phosphate (R01353, EC 2.7.2.1). Catalysed by acetate kinase: ackA.
  D-Tagatose 6-phosphate <=> D-Tagatose 1,6-bisphosphate. D-Tagatose 6-phosphate + ATP <=> D-Tagatose 1,6-bisphosphate + ADP (R03236, EC 2.7.1.11). Catalysed by 6-phosphofructokinase 2: pfk.
  D-Tagatose 6-phosphate <=> D-Tagatose 1,6-bisphosphate. CTP + D-Tagatose 6-phosphate <=> CDP + D-Tagatose 1,6-bisphosphate (R03237, EC 2.7.1.11). Catalysed by 6-phosphofructokinase 2: pfk.
  D-Tagatose 6-phosphate <=> D-Tagatose 1,6-bisphosphate. UTP + D-Tagatose 6-phosphate <=> UDP + D-Tagatose 1,6-bisphosphate (R03238, EC 2.7.1.11). Catalysed by 6-phosphofructokinase 2: pfk.
  D-Tagatose 6-phosphate <=> D-Tagatose 1,6-bisphosphate. ITP + D-Tagatose 6-phosphate <=> IDP + D-Tagatose 1,6-bisphosphate (R03239, EC 2.7.1.11). Catalysed by 6-phosphofructokinase 2: pfk.
  myo-Inositol 4-phosphate <=> myo-Inositol. myo-Inositol 4-phosphate + H2O <=> myo-Inositol + Orthophosphate (R01186, EC 3.1.3.25). Catalysed by myo-inositol-1(or 4)-monophosphatase: suhB.
  Glycerone <=> Glycerone phosphate. Phosphoenolpyruvate + Glycerone <=> Pyruvate + Glycerone phosphate (R01012, EC 2.7.1.121). Catalysed by phosphoenolpyruvate---glycerone phosphotransferase subunit DhaK: BMAA1809; phosphoenolpyruvate---glycerone phosphotransferase subunit DhaL: BMAA1808.
  N-Carbamoylputrescine <=> Putrescine. N-Carbamoylputrescine + H2O <=> Putrescine + CO2 + Ammonia (R01152, EC 3.5.1.53). Catalysed by N-carbamoylputrescine amidase: BMA0125.
  4-Aminobutyraldehyde <=> 4-Aminobutanoate. 4-Aminobutyraldehyde + NADP+ + H2O <=> 4-Aminobutanoate + NADPH + H+ (R01986, EC 1.2.1.3). Catalysed by aldehyde dehydrogenase (NAD+): BMA0735, aldA.
  4-Aminobutyraldehyde <=> 4-Aminobutanoate. 4-Aminobutyraldehyde + NAD+ + H2O <=> 4-Aminobutanoate + NADH + H+ (R02549, EC 1.2.1.19, 1.2.1.3). Catalysed by aldehyde dehydrogenase (NAD+): BMA0735, aldA; aminobutyraldehyde dehydrogenase: BMAA1451.
  Carboxyspermidine <=> Spermidine. Carboxyspermidine <=> Spermidine + CO2 (R09081, EC 4.1.1.96). Catalysed by carboxynorspermidine decarboxylase: BMAA0795.
  5-Hydroxy-N-formylkynurenine <=> 5-Hydroxykynurenine. 5-Hydroxy-N-formylkynurenine + H2O <=> 5-Hydroxykynurenine + Formate (R04911, EC 3.5.1.9). Catalysed by arylformamidase: BMA0353.
  3,4-Dihydroxymandelaldehyde <=> 3,4-Dihydroxyphenylethyleneglycol. 3,4-Dihydroxyphenylethyleneglycol + NAD+ <=> 3,4-Dihydroxymandelaldehyde + NADH + H+ (R04880, EC 1.1.1.1). Catalysed by S-(hydroxymethyl)glutathione dehydrogenase / alcohol dehydrogenase: BMA0324; alcohol dehydrogenase, propanol-preferring: BMAA0132, BMAA0163.
  Creatinine <=> N-Methylhydantoin. Creatinine + H2O <=> N-Methylhydantoin + Ammonia (R02922, EC 3.5.4.21). Catalysed by cytosine/creatinine deaminase: codA.
  L-Glutamate 5-semialdehyde <=> L-Glutamate. L-Glutamate 5-semialdehyde + NAD+ + H2O <=> L-Glutamate + NADH + H+ (R00245, EC 1.2.1.88). Catalysed by RHH-type transcriptional regulator, proline utilization regulon repressor / proline dehydrogenase / delta 1-pyrroline-5-carboxylate dehydrogenase: putA.
  Galactitol <=> D-Tagatose. Galactitol + NAD+ <=> D-Tagatose + NADH + H+ (R02928, EC 1.1.1.16). Catalysed by galactitol 2-dehydrogenase / sorbitol dehydrogenase: BMA0330.
  D-Galactose <=> D-Galactonate. D-Galactose + Oxygen + H2O <=> D-Galactonate + Hydrogen peroxide (R01098, EC 1.1.3.9). Catalysed by galactose oxidase: BMA0847.
  sn-Glycerol 3-phosphate <=> Glycerone phosphate. sn-Glycerol 3-phosphate + NAD+ <=> Glycerone phosphate + NADH + H+ (R00842, EC 1.1.1.94). Catalysed by glycerol-3-phosphate dehydrogenase (NAD(P)+): gpsA (BMA3204).
  sn-Glycerol 3-phosphate <=> Glycerone phosphate. sn-Glycerol 3-phosphate + NADP+ <=> Glycerone phosphate + NADPH + H+ (R00844, EC 1.1.1.94). Catalysed by glycerol-3-phosphate dehydrogenase (NAD(P)+): gpsA.
  sn-Glycerol 3-phosphate <=> Glycerol. ATP + Glycerol <=> ADP + sn-Glycerol 3-phosphate (R00847, EC 2.7.1.30). Catalysed by glycerol kinase: glpK (BMA0240).
  sn-Glycerol 3-phosphate <=> Glycerone phosphate. sn-Glycerol 3-phosphate + FAD <=> Glycerone phosphate + FADH2 (R00848, EC 1.1.5.3). Catalysed by glycerol-3-phosphate dehydrogenase: glpD (BMA0241).
  sn-Glycerol 3-phosphate <=> 1-Acyl-sn-glycerol 3-phosphate. Acyl phosphate + sn-Glycerol 3-phosphate <=> 1-Acyl-sn-glycerol 3-phosphate + Orthophosphate (R12241, EC 2.3.1.275). Catalysed by acyl phosphate:glycerol-3-phosphate acyltransferase: BMA0372.
  1,2-Diacyl-sn-glycerol <=> Phosphatidate. ATP + 1,2-Diacyl-sn-glycerol <=> ADP + Phosphatidate (R02240, EC 2.7.1.107). Catalysed by diacylglycerol kinase (ATP): dgkA (BMA1856).
  N-Acetyl-D-glucosamine 6-phosphate <=> D-Glucosamine 6-phosphate. N-Acetyl-D-glucosamine 6-phosphate + H2O <=> D-Glucosamine 6-phosphate + Acetate (R02059, EC 3.5.1.25). Catalysed by N-acetylglucosamine-6-phosphate deacetylase: nagA (BMA3168.1).
  1-Aminocyclopropane-1-carboxylate <=> 2-Oxobutanoate. 1-Aminocyclopropane-1-carboxylate + H2O <=> 2-Oxobutanoate + Ammonia (R00997, EC 3.5.99.7). Catalysed by 1-aminocyclopropane-1-carboxylate deaminase: BMAA0952.
  Globotriaosylceramide <=> Globoside. H2O + Globoside <=> N-Acetyl-D-galactosamine + Globotriaosylceramide (R05963, EC 3.2.1.52). Catalysed by hexosaminidase: BMA3173.
  GM3 <=> GM2. GM2 + H2O <=> GM3 + N-Acetyl-D-galactosamine (R06004, EC 3.2.1.52). Catalysed by hexosaminidase: BMA3173.
  Ethanolamine <=> Acetaldehyde. Ethanolamine <=> Acetaldehyde + Ammonia (R00749, EC 4.3.1.7). Catalysed by ethanolamine ammonia-lyase large subunit: eutB (BMA2983); ethanolamine ammonia-lyase small subunit: eutC (BMA2984).
  CDP-diacylglycerol <=> Phosphatidylglycerophosphate. CDP-diacylglycerol + sn-Glycerol 3-phosphate <=> CMP + Phosphatidylglycerophosphate (R01801, EC 2.7.8.5). Catalysed by CDP-diacylglycerol---glycerol-3-phosphate 3-phosphatidyltransferase: pgsA (BMA0553).
  Phosphatidylglycerophosphate <=> Phosphatidylglycerol. Phosphatidylglycerophosphate + H2O <=> Phosphatidylglycerol + Orthophosphate (R02029, EC 3.1.3.27). Catalysed by phosphatidylglycerophosphatase A: BMA2479.
  Cardiolipin <=> Phosphatidylglycerol. 2 Phosphatidylglycerol <=> Cardiolipin + Glycerol (R07390, EC 2.7.8.-). Catalysed by cardiolipin synthase A/B: BMA0195, BMA1570.
  Cardiolipin <=> Phosphatidylglycerol. Phosphatidylglycerol + Phosphatidylethanolamine <=> Cardiolipin + Ethanolamine (R11062, EC 2.7.8.-). Catalysed by cardiolipin synthase C: BMAA0208.
  D-Glucose 6-phosphate <=> D-Glucose. ATP + D-Glucose <=> ADP + D-Glucose 6-phosphate (R00299, EC 2.7.1.2). Catalysed by glucokinase: BMA2132.
  D-Glucose 6-phosphate <=> D-Fructose 6-phosphate (R00771, EC 5.3.1.9). Catalysed by glucose-6-phosphate isomerase: pgi.
  D-Ornithine <=> 5-Amino-2-oxopentanoic acid. D-Ornithine + 2-Oxo acid <=> 5-Amino-2-oxopentanoic acid + D-Amino acid (R02459, EC 2.6.1.21). Catalysed by D-alanine transaminase: BMA0057.
  Lactosylceramide sulfate <=> Gangliotriaosylceramide-II3 sulfate. Gangliotriaosylceramide-II3 sulfate + H2O <=> Lactosylceramide sulfate + N-Acetyl-D-galactosamine (R12963, EC 3.2.1.52). Catalysed by hexosaminidase: BMA3173.
  Glutathione <=> Cys-Gly. Glutathione + H2O <=> Cys-Gly + L-Glutamate (R00494, EC 3.4.19.13). Catalysed by gamma-glutamyltranspeptidase / glutathione hydrolase: ggt-1 (BMA0245), ggt-2 (BMA3237), ggt (BMAA0996).
  Cys-Gly <=> Glycine + L-Cysteine. Cys-Gly + H2O <=> L-Cysteine + Glycine (R00899, EC 3.4.11.1, 3.4.11.2). Catalysed by leucyl aminopeptidase: pepA (BMA0672); aminopeptidase N: pepN (BMA0466), BMA2818.
  Glutathione <=> (5-L-Glutamyl)-L-amino acid. Glutathione + L-Amino acid <=> Cys-Gly + (5-L-Glutamyl)-L-amino acid (R01262, EC 2.3.2.2). Catalysed by gamma-glutamyltranspeptidase / glutathione hydrolase: ggt-1, ggt-2, ggt.
  Glutathione <=> R-S-Glutathione. RX + Glutathione <=> Halide + R-S-Glutathione (R03522, EC 2.5.1.18). Catalysed by glutathione S-transferase: BMA0597, BMA1802, BMA3316, BMAA0014, gst-2 (BMAA0107), BMAA0827.
  R-S-Glutathione <=> R-S-Cysteinylglycine. R-S-Glutathione + H2O <=> R-S-Cysteinylglycine + L-Glutamate (R03916, EC 2.3.2.2). Catalysed by gamma-glutamyltranspeptidase / glutathione hydrolase: ggt-1, ggt-2, ggt.
  R-S-Cysteinylglycine <=> S-Substituted L-cysteine. R-S-Cysteinylglycine + H2O <=> S-Substituted L-cysteine + Glycine (R04951, EC 3.4.11.1, 3.4.11.2). Catalysed by leucyl aminopeptidase: pepA; aminopeptidase N: pepN, BMA2818.
  Glutathione disulfide <=> Glutathione. 2 Glutathione + NADP+ <=> Glutathione disulfide + NADPH + H+ (R00115, EC 1.8.1.7). Catalysed by glutathione reductase (NADPH): gor (BMA3362).
  Glutathione <=> 5-Oxoproline + Cys-Gly. Glutathione <=> Cys-Gly + 5-Oxoproline (R11861, EC 4.3.2.7). Catalysed by glutathione-specific gamma-glutamylcyclotransferase: BMA0222.
  Glutathione disulfide <=> Glutathione. Hydrogen peroxide + 2 Glutathione <=> Glutathione disulfide + 2 H2O (R00274, EC 1.11.1.9). Catalysed by glutathione peroxidase: bsaA (BMA1571).
  Glutathione disulfide <=> Glutathione. 2 Glutathione + ROOH <=> Glutathione disulfide + H2O + ROH (R12578, EC 1.11.1.27). Catalysed by glutaredoxin/glutathione-dependent peroxiredoxin: BMA2544.
  L-Fuculose 1-phosphate <=> Glycerone phosphate. L-Fuculose 1-phosphate <=> Glycerone phosphate + (S)-Lactaldehyde (R02262, EC 4.1.2.17). Catalysed by L-fuculose-phosphate aldolase: BMA1957.
  L-Fucono-1,5-lactone <=> L-Fuconate. L-Fucono-1,5-lactone + H2O <=> L-Fuconate (R10689, EC 3.1.1.120). Catalysed by L-fucono-1,5-lactonase: BMAA0641.
  Nitroalkane <=> Nitrite. Ethylnitronate + Oxygen + Reduced FMN <=> Acetaldehyde + Nitrite + FMN + H2O (R00025, EC 1.13.12.16). Catalysed by nitronate monooxygenase: BMA0622, BMA1305, BMA2836.
  Peptide <=> L-Proline. Peptide + H2O <=> L-Proline + Peptide (R00135, EC 3.4.11.5). Catalysed by proline iminopeptidase: pip (BMAA1876).
  Pyridoxal <=> Pyridoxal phosphate. Pyridoxal phosphate + H2O <=> Pyridoxal + Orthophosphate (R00173, EC 3.1.3.74). Catalysed by sugar-phosphatase / pyridoxal phosphatase: BMA2869.
  (R)-Malate <=> Pyruvate. (R)-Malate + NAD+ <=> Pyruvate + CO2 + NADH + H+ (R00215, EC 1.1.1.83). Catalysed by tartrate dehydrogenase/decarboxylase / D-malate dehydrogenase: ttuC (BMAA0011).
  4-Hydroxy-2-oxoglutarate <=> Glyoxylate. 4-Hydroxy-2-oxoglutarate <=> Pyruvate + Glyoxylate (R00470, EC 4.1.3.42). Catalysed by 2-dehydro-3-deoxyphosphogluconate aldolase / (4S)-4-hydroxy-2-oxoglutarate aldolase: eda.
  L-Asparagine <=> L-Aspartate. L-Asparagine + H2O <=> L-Aspartate + Ammonia (R00485, EC 3.5.1.1). Catalysed by L-asparaginase: BMA1413; L-asparaginase / beta-aspartyl-peptidase: BMAA0973.
  L-Asparagine <=> L-Aspartate. ATP + L-Aspartate + L-Glutamine + H2O <=> AMP + Diphosphate + L-Asparagine + L-Glutamate (R00578, EC 6.3.5.4). Catalysed by asparagine synthase (glutamine-hydrolysing): BMA0234, BMAA1158, asnB (BMAA1921).
  ITP <=> IMP. ITP + H2O <=> IMP + Diphosphate (R00720, EC 3.6.1.66). Catalysed by XTP/dITP diphosphohydrolase: BMA2099.
  ITP <=> IDP. ATP + IDP <=> ADP + ITP (R00722, EC 2.7.4.6). Catalysed by nucleoside-diphosphate kinase: ndk.
  Ethanol <=> Acetaldehyde. Ethanol + NADP+ <=> Acetaldehyde + NADPH + H+ (R00746, EC 1.1.1.2). Catalysed by alcohol dehydrogenase (NADP+): BMA3240.
  Ethanol <=> Acetaldehyde. Ethanol + NAD+ <=> Acetaldehyde + NADH + H+ (R00754, EC 1.1.1.1). Catalysed by S-(hydroxymethyl)glutathione dehydrogenase / alcohol dehydrogenase: BMA0324; alcohol dehydrogenase, propanol-preferring: BMAA0132, BMAA0163.
  Mannitol <=> D-Fructose. Mannitol + NAD+ <=> D-Fructose + NADH + H+ (R00868, EC 1.1.1.11). Catalysed by D-arabinitol 4-dehydrogenase: BMA0344.
  D-Sorbitol <=> D-Fructose. D-Sorbitol + NAD+ <=> D-Fructose + NADH + H+ (R00875, EC 1.1.1.-). Catalysed by galactitol 2-dehydrogenase / sorbitol dehydrogenase: BMA0330.
  ADP-ribose <=> D-Ribose 5-phosphate. ADP-ribose + H2O <=> AMP + D-Ribose 5-phosphate (R01054, EC 3.6.1.13, 3.6.1.-). Catalysed by ADP-ribose diphosphatase: BMA1814.
  O-Acetyl-L-homoserine <=> L-Homocysteine. O-Acetyl-L-homoserine + Hydrogen sulfide <=> L-Homocysteine + Acetate (R01287, EC 2.5.1.49). Catalysed by O-acetylhomoserine (thiol)-lyase: BMAA1890.
  Acyl-[acyl-carrier protein] <=> trans-2,3-Dehydroacyl-[acyl-carrier protein]. Acyl-[acyl-carrier protein] + NADP+ <=> trans-2,3-Dehydroacyl-[acyl-carrier protein] + NADPH + H+ (R01404, EC 1.3.1.10). Catalysed by enoyl-[acyl-carrier protein] reductase I: fabI, BMAA1403.
  5-Methylcytosine <=> Thymine. 5-Methylcytosine + H2O <=> Thymine + Ammonia (R01411, EC 3.5.4.1). Catalysed by cytosine/creatinine deaminase: codA.
  D-Xylose <=> D-Xylonolactone. D-Xylose + NAD+ <=> D-Xylonolactone + NADH + H+ (R01429, EC 1.1.1.175). Catalysed by D-xylose 1-dehydrogenase: BMA2483.
  Cob(I)alamin <=> Cobamide coenzyme. ATP + Cob(I)alamin <=> Triphosphate + Cobamide coenzyme (R01492, EC 2.5.1.17). Catalysed by cob(I)alamin adenosyltransferase: BMA2416; cob(I)alamin adenosyltransferase: cobO.
  Deoxycytidine <=> dCMP. dCMP + H2O <=> Deoxycytidine + Orthophosphate (R01664, EC 3.1.3.5). Catalysed by 5'/3'-nucleotidase: surE.
  Pyridoxal <=> Pyridoxamine. Pyridoxamine + H2O + Oxygen <=> Pyridoxal + Ammonia + Hydrogen peroxide (R01710, EC 1.4.3.5). Catalysed by pyridoxamine 5'-phosphate oxidase: pdxH.
  Pyridoxal <=> Pyridoxine. Pyridoxine + Oxygen <=> Pyridoxal + Hydrogen peroxide (R01711, EC 1.4.3.5). Catalysed by pyridoxamine 5'-phosphate oxidase: pdxH.
  (R)-S-Lactoylglutathione <=> (R)-Lactate. (R)-S-Lactoylglutathione + H2O <=> Glutathione + (R)-Lactate (R01736, EC 3.1.2.6). Catalysed by hydroxyacylglutathione hydrolase: gloB (BMA0765), BMA2909.
  2-Keto-D-gluconic acid <=> D-Gluconic acid. D-Gluconic acid + NADP+ <=> 2-Keto-D-gluconic acid + NADPH + H+ (R01739, EC 1.1.1.215). Catalysed by glyoxylate/hydroxypyruvate/2-ketogluconate reductase: BMA0513.
  O-Acetyl-L-homoserine <=> L-Homoserine. Acetyl-CoA + L-Homoserine <=> CoA + O-Acetyl-L-homoserine (R01776, EC 2.3.1.31). Catalysed by homoserine O-acetyltransferase/O-succinyltransferase: BMA3246.
  Quinate <=> 3-Dehydroquinate. Quinate + NAD+ <=> 3-Dehydroquinate + NADH + H+ (R01872, EC 1.1.1.24). Catalysed by quinate/shikimate dehydrogenase (NAD+): BMAA0850.
  D-Glucosamine <=> D-Glucosamine 6-phosphate. ATP + D-Glucosamine <=> ADP + D-Glucosamine 6-phosphate (R01961, EC 2.7.1.8). Catalysed by glucosamine kinase: BMA2870.
  O-Acetyl-L-homoserine <=> L-Homocysteine. O-Acetyl-L-homoserine + Thiosulfate + Thioredoxin + H+ <=> L-Homocysteine + Sulfite + Thioredoxin disulfide + Acetate (R02026). Catalysed by O-acetylhomoserine (thiol)-lyase: BMAA1890.
  Imidazole-4-acetaldehyde <=> Imidazole-4-acetate. Imidazole-4-acetaldehyde + NAD+ + H2O <=> Imidazole-4-acetate + NADH + H+ (R04065, EC 1.2.1.3). Catalysed by aldehyde dehydrogenase (NAD+): BMA0735, aldA.
  Nicotinamide-beta-riboside <=> Nicotinamide D-ribonucleotide. Nicotinamide D-ribonucleotide + H2O <=> Nicotinamide-beta-riboside + Orthophosphate (R02323, EC 3.1.3.5). Catalysed by 5'/3'-nucleotidase: surE.
  Nicotinamide D-ribonucleotide <=> NAD+. ATP + Nicotinamide D-ribonucleotide <=> Diphosphate + NAD+ (R00137, EC 2.7.7.18). Catalysed by nicotinate-nucleotide adenylyltransferase: nadD.
  Nicotinamide D-ribonucleotide <=> Nicotinate D-ribonucleotide. Nicotinamide D-ribonucleotide + H2O <=> Nicotinate D-ribonucleotide + Ammonia (R02322, EC 3.5.1.42). Catalysed by nicotinamide-nucleotide amidase: BMA2480.
  2,4-Diketo-3-deoxy-L-fuconate <=> (S)-Lactate. 2,4-Diketo-3-deoxy-L-fuconate + H2O <=> (S)-Lactate + Pyruvate (R10691, EC 3.7.1.26). Catalysed by 2,4-didehydro-3-deoxy-L-rhamnonate hydrolase: BMAA0373, BMAA0643.
  Deoxycytidine <=> Deoxyuridine. Deoxycytidine + H2O <=> Deoxyuridine + Ammonia (R02485, EC 3.5.4.5). Catalysed by cytidine deaminase: cdd.
